Glycerophospholipid metabolism in Apilactobacillus kunkeei
Subsystem of Lactobacillus kunkeei strain Fhon2 (Tjmoutinho/Lactobacillus), a genome-scale metabolic model of Apilactobacillus kunkeei. It holds 8 reactions and 6 genes.
The model file names no subsystems; reactions are grouped by the subsystem or pathway that their identifiers have in BiGG, VMH, KEGG or MetaCyc, so a group may be only a fragment of its pathway.

1. sn-Glycero-3-phosphocholine glycerophosphohydrolase, EC 3.1.4.2, 3.1.4.46
   H2O + Glycerophosphocholine -> H+ + Glycerol-3-phosphate + Choline  (cytosol)
   Genes: 148814_._7_._peg_._1353

2. sn-Glycerol-3-phosphate:NADP+ 2-oxidoreductase, EC 1.1.1.94
   NADP + Glycerol-3-phosphate <-> NADPH + H+ + Glycerone-phosphate  (cytosol)
   Genes: 148814_._7_._peg_._382 or 148814_._7_._peg_._382

3. sn-Glycerol-3-phosphate:NAD+ 2-oxidoreductase, EC 1.1.1.8, 1.1.1.94
   NAD + Glycerol-3-phosphate <-> NADH + H+ + Glycerone-phosphate  (cytosol)
   Genes: 148814_._7_._peg_._382 or 148814_._7_._peg_._382

4. sn-Glycero-3-phosphoethanolamine glycerophosphohydrolase, EC 3.1.4.2, 3.1.4.46
   H2O + Glycerophosphoethanolamine <-> H+ + Glycerol-3-phosphate + Aminoethanol  (cytosol)
   Genes: 148814_._7_._peg_._1353

5. CTP:sn-glycerol-3-phosphate cytidylyltransferase, EC 2.7.7.39
   CTP + Glycerol-3-phosphate <-> PPi + CDPglycerol  (cytosol)
   Genes: 148814_._7_._peg_._988

6. ethanolamine ammonia-lyase (acetaldehyde-forming), EC 4.3.1.7
   Aminoethanol <-> NH3 + Acetaldehyde  (cytosol)
   Genes: 148814_._7_._peg_._210

7. ATP:choline phosphotransferase, EC 2.7.1.32
   ATP + Choline <-> ADP + H+ + Phosphocholine  (cytosol)
   Genes: 148814_._7_._peg_._649

8. CTP:ethanolamine-phosphate cytidylyltransferase, EC 2.7.7.14
   CTP + Phosphoethanolamine <-> PPi + CDPethanolamine  (cytosol)
   Genes: 148814_._7_._peg_._606

Genes: 148814_._7_._peg_._210, 148814_._7_._peg_._382, 148814_._7_._peg_._1353, 148814_._7_._peg_._606, 148814_._7_._peg_._649, 148814_._7_._peg_._988